Cardiolipin Biosynthesis CL(18:1(11Z)/18:3(9Z,12Z,15Z)/20:3(8Z,11Z,14Z)/20:4(5Z,8Z,11Z,14Z)) (SMP0085187, PW086205)

Organism: Caenorhabditis elegans
Category: Metabolite Pathway / Metabolic

Description
Cardiolipin (CL) is an important component of the inner mitochondrial membrane where it constitutes about 20% of the total lipid composition. It is essential for the optimal function of numerous enzymes that are involved in mitochondrial energy metabolism (Wikipedia). Cardiolipin biosynthesis occurs mainly in the mitochondria, but there also exists an alternative synthesis route for CDP-diacylglycerol that takes place in the endoplasmic reticulum. This second route may supplement this pathway. All membrane-localized enzymes are coloured dark green in the image. First, dihydroxyacetone phosphate (or glycerone phosphate) from glycolysis is used by the cytosolic enzyme glycerol-3-phosphate dehydrogenase [NAD(+)] to synthesize sn-glycerol 3-phosphate. Second, the mitochondrial outer membrane enzyme glycerol-3-phosphate acyltransferase esterifies an acyl-group to the sn-1 position of sn-glycerol 3-phosphate to form 1-acyl-sn-glycerol 3-phosphate (lysophosphatidic acid or LPA). Third, the enzyme 1-acyl-sn-glycerol-3-phosphate acyltransferase converts LPA into phosphatidic acid (PA or 1,2-diacyl-sn-glycerol 3-phosphate) by esterifying an acyl-group to the sn-2 position of the glycerol backbone. PA is then transferred to the inner mitochondrial membrane to continue cardiolipin synthesis. Fourth, magnesium-dependent phosphatidate cytidylyltransferase catalyzes the conversion of PA into CDP-diacylglycerol. Fifth, CDP-diacylglycerol--glycerol-3-phosphate 3-phosphatidyltransferase synthesizes phosphatidylglycerophosphate (PGP). Sixth, phosphatidylglycerophosphatase and protein-tyrosine phosphatase dephosphorylates PGP to form phosphatidylglycerol (PG). Last, cardiolipin synthase catalyzes the synthesis of cardiolipin by transferring a phosphatidyl group from a second CDP-diacylglycerol to PG.

Proteins
Probable glycerol-3-phosphate dehydrogenase 2 (gpdh-2, P34517); Probable cardiolipin synthase (CMP-forming) (crls-1, O01916); Uncharacterized protein (F13D11.3, Q19388); CDP-diacylglycerol--glycerol-3-phosphate 3-phosphatidyltransferase (pgs-1, Q9BL79); Phosphatidate cytidylyltransferase (cdgs-1, P53439); Putative 1-acyl-sn-glycerol-3-phosphate acyltransferase acl-1 (acl-1, Q93841); Probable glycerol-3-phosphate acyltransferase, mitochondrial (acl-6, Q22949)

Metabolites
CDP-DG(18:1(11Z)/18:3(9Z,12Z,15Z)); CDP-DG(20:3(8Z,11Z,14Z)/20:4(5Z,8Z,11Z,14Z)); CL(18:1(11Z)/18:3(9Z,12Z,15Z)/20:3(8Z,11Z,14Z)/20:4(5Z,8Z,11Z,14Z)); Coenzyme A; Cytidine monophosphate; Cytidine triphosphate; Dihydroxyacetone phosphate; Glycerol 3-phosphate; Hydrogen Ion; LPA(18:1(11Z)/0:0); NAD; NADH; PA(18:1(11Z)/18:3(9Z,12Z,15Z)); PG(18:1(11Z)/18:3(9Z,12Z,15Z)); PGP(18:1(11Z)/18:3(9Z,12Z,15Z)); Phosphate; Pyrophosphate; Water; alpha-Linolenoyl-CoA; cis-Vaccenoyl-CoA

Reactions and transport
1. NADH + Dihydroxyacetone phosphate + Hydrogen Ion => NAD + Glycerol 3-phosphate; enzyme: Glycerol-3-phosphate dehydrogenase [NAD(+)], cytoplasmic (gpdh-2)
2. Glycerol 3-phosphate + cis-Vaccenoyl-CoA => Coenzyme A + LPA(18:1(11Z)/0:0); enzyme: Probable glycerol-3-phosphate acyltransferase, mitochondrial (acl-6)
3. alpha-Linolenoyl-CoA + LPA(18:1(11Z)/0:0) => Coenzyme A + PA(18:1(11Z)/18:3(9Z,12Z,15Z)); enzyme: Putative 1-acyl-sn-glycerol-3-phosphate acyltransferase acl-1 (acl-1)
4. Transport: PA(18:1(11Z)/18:3(9Z,12Z,15Z)) [Mitochondrial Outer Membrane] => PA(18:1(11Z)/18:3(9Z,12Z,15Z)) [Mitochondrial Inner Membrane]
5. Cytidine triphosphate + PA(18:1(11Z)/18:3(9Z,12Z,15Z)) => CDP-DG(18:1(11Z)/18:3(9Z,12Z,15Z)) + Pyrophosphate; enzyme: Phosphatidate cytidylyltransferase (cdgs-1); EC 2.7.7.41
6. CDP-DG(18:1(11Z)/18:3(9Z,12Z,15Z)) + Glycerol 3-phosphate => Cytidine monophosphate + PGP(18:1(11Z)/18:3(9Z,12Z,15Z)); enzyme: CDP-diacylglycerol--glycerol-3-phosphate 3-phosphatidyltransferase (pgs-1); EC 2.7.8.5
7. Water + PGP(18:1(11Z)/18:3(9Z,12Z,15Z)) => PG(18:1(11Z)/18:3(9Z,12Z,15Z)) + Phosphate; enzyme: Uncharacterized protein (F13D11.3)
8. CDP-DG(20:3(8Z,11Z,14Z)/20:4(5Z,8Z,11Z,14Z)) + PG(18:1(11Z)/18:3(9Z,12Z,15Z)) => Cytidine monophosphate + CL(18:1(11Z)/18:3(9Z,12Z,15Z)/20:3(8Z,11Z,14Z)/20:4(5Z,8Z,11Z,14Z)); enzyme: Probable cardiolipin synthase (CMP-forming) (crls-1)

Linked pathways
Glycolysis via Dihydroxyacetone phosphate

References
PMID 22409430, PMID 28978773, PMID 26121959, PMID 7906398, PMID 9851916, PMID 24449268